Starch and sucrose metabolism in an organism or community that the file does not name
Subsystem of P1_H11 (Mvgnu/glyclact), a genome-scale metabolic model of an organism or community that the file does not name. It holds 12 reactions and 9 genes.
The model file names no subsystems; reactions are grouped by the subsystem or pathway that their identifiers have in BiGG, VMH, KEGG or MetaCyc, so a group may be only a fragment of its pathway.

1. 6PHBG_2
   Cellobiose 6 phosphate C12H21O14P + H2O => D-Glucose 6-phosphate + D-Glucose + 2 H+  (cytosol)
   Genes: NHGGOKFI_01758

2. Beta-fructofuranosidase
   H2O + Alpha,alpha'-Trehalose 6-phosphate <=> D-Fructose + D-Glucose 6-phosphate  (cytosol)
   Genes: NHGGOKFI_03188

3. Maltose 6  phosphate glucosidase, EC 3.2.1.122
   H2O + Maltose 6'-phosphate <=> D-Glucose 6-phosphate + D-Glucose  (cytosol)
   Genes: NHGGOKFI_01758 or NHGGOKFI_03565

4. Beta-glucosidase, EC 3.2.1.21, 3.2.1.74
   Cellobiose + H2O <=> 2 D-Glucose  (cytosol)
   Genes: NHGGOKFI_00501 or NHGGOKFI_03154

5. RXN-12960
   ATP + Maltose <=> ADP + H+ + Alpha-maltose 1-phosphate  (cytosol)
   Genes: NHGGOKFI_00215

6. Maltosyltransferase  4 units specific
   2 Alpha-maltose 1-phosphate => Glycogen 4 units linear glucan + 2 Phosphate  (cytosol)

7. 1 4 alpha glucan branching enzyme  glyg4n   bglyg4n
   Glycogen 4 units linear glucan => Branching glycogen 4 units  (cytosol)

8. Glycogen debranching enzyme  bglyg4n   glyg4n
   Branching glycogen 4 units => Glycogen 4 units linear glucan  (cytosol)
   Genes: NHGGOKFI_00126

9. Isoamylase
   Branching glycogen 4 units + H2O => Maltotetraose  (cytosol)
   Genes: NHGGOKFI_00126

10. Maltose phosphorylase, EC 2.4.1.8
   Maltose + Phosphate => Beta D Glucose 1 phosphate + D-Glucose  (cytosol)
   Genes: NHGGOKFI_03701

11. PGMT_2
   Beta D Glucose 1 phosphate => D-Glucose 6-phosphate  (cytosol)

12. MNXR86162
   Maltose + Phosphate => H2O + Maltose 6'-phosphate  (cytosol)
   Genes: NHGGOKFI_03934